One subsystem of AGORA2 Cutibacterium acnes HL044PA1, a genome-scale metabolic model of Cutibacterium acnes HL044PA1, version 2.01: 3 reactions and 2 genes.

1. Dimethylallyltranstransferase, EC 2.5.1.1
   Dimethylallyl diphosphate + Isopentenyl diphosphate -> Geranyl diphosphate + Diphosphate  (cytosol)
   Genes: unknown genes and HMPREF9607_RS02645

2. Geranyltranstransferase, EC 2.5.1.10
   Geranyl diphosphate + Isopentenyl diphosphate -> Farnesyl diphosphate + Diphosphate  (cytosol)
   Genes: HMPREF9607_RS10265 or unknown genes and HMPREF9607_RS02645 and unknown gene)

3. Farnesyltranstransferase, EC 2.5.1.29
   Farnesyl diphosphate + Isopentenyl diphosphate -> 2-trans,6-trans,10-trans-geranylgeranyl diphosphate(3-) + Diphosphate  (cytosol)
   Genes: HMPREF9607_RS10265 or HMPREF9607_RS02645

Subsystem: Cholesterol metabolism